Glycolysis / Gluconeogenesis - Bacillus sp. BS34A
KEGG pathway bacl00010
Organism: Bacillus sp. BS34A (Prokaryotes > Bacteria > Bacilli > Bacillus)
Genes are placed on KEGG's reference pathway by orthology. The organism may not use every step.
Class: Metabolism > Carbohydrate metabolism

Glycolysis (Embden-Meyerhof pathway), glucose => pyruvate (module M00001, complete in this genome)
1. alpha-D-Glucose => alpha-D-Glucose 6-phosphate. ATP + alpha-D-Glucose <=> ADP + alpha-D-Glucose 6-phosphate (R01786, EC 2.7.1.2). Catalysed by glucokinase: glcK (BS34A_27260).
2. alpha-D-Glucose 6-phosphate <=> D-Fructose 6-phosphate (R13199, EC 5.3.1.9). Catalysed by glucose-6-phosphate isomerase: pgi (BS34A_34320).
3. D-Fructose 6-phosphate => D-Fructose 1,6-bisphosphate. ATP + D-Fructose 6-phosphate <=> ADP + D-Fructose 1,6-bisphosphate (R00756, EC 2.7.1.11). Catalysed by 6-phosphofructokinase 1: pfkA (BS34A_31820).
4. D-Fructose 1,6-bisphosphate <=> Glycerone phosphate + D-Glyceraldehyde 3-phosphate (R01068, EC 4.1.2.13). Catalysed by fructose-bisphosphate aldolase, class II: fbaA (BS34A_40270).
5. Glycerone phosphate <=> D-Glyceraldehyde 3-phosphate. D-Glyceraldehyde 3-phosphate <=> Glycerone phosphate (R01015, EC 5.3.1.1). Catalysed by triosephosphate isomerase (TIM): tpiA (BS34A_36990).
6. D-Glyceraldehyde 3-phosphate <=> 3-Phospho-D-glyceroyl phosphate. D-Glyceraldehyde 3-phosphate + Orthophosphate + NAD+ <=> 3-Phospho-D-glyceroyl phosphate + NADH + H+ (R01061, EC 1.2.1.12, 1.2.1.59). Catalysed by glyceraldehyde 3-phosphate dehydrogenase (phosphorylating): gapA (BS34A_37010); glyceraldehyde-3-phosphate dehydrogenase (NAD(P)+) (phosphorylating): gapB (BS34A_31650). Alternatively: D-Glyceraldehyde 3-phosphate + Orthophosphate + NADP+ <=> 3-Phospho-D-glyceroyl phosphate + NADPH + H+ (R01063, EC 1.2.1.59). Catalysed by glyceraldehyde-3-phosphate dehydrogenase (NAD(P)+) (phosphorylating): gapB.
7. 3-Phospho-D-glyceroyl phosphate <=> 3-Phospho-D-glycerate. ATP + 3-Phospho-D-glycerate <=> ADP + 3-Phospho-D-glyceroyl phosphate (R01512, EC 2.7.2.3). Catalysed by phosphoglycerate kinase: pgk (BS34A_37000).
8. 3-Phospho-D-glycerate <=> 2-Phospho-D-glycerate. 2-Phospho-D-glycerate <=> 3-Phospho-D-glycerate (R01518, EC 5.4.2.12). Catalysed by 2,3-bisphosphoglycerate-independent phosphoglycerate mutase: pgm (BS34A_36980).
9. 2-Phospho-D-glycerate <=> Phosphoenolpyruvate. 2-Phospho-D-glycerate <=> Phosphoenolpyruvate + H2O (R00658, EC 4.2.1.11). Catalysed by enolase 1/2/3: eno (BS34A_36970).
10. Phosphoenolpyruvate => Pyruvate. ATP + Pyruvate <=> ADP + Phosphoenolpyruvate (R00200, EC 2.7.1.40). Catalysed by pyruvate kinase: pyk (BS34A_31810).

Gluconeogenesis, oxaloacetate => fructose-6P (module M00003, complete in this genome)
1. Oxaloacetate => Phosphoenolpyruvate. ATP + Oxaloacetate <=> ADP + Phosphoenolpyruvate + CO2 (R00341, EC 4.1.1.49). Catalysed by phosphoenolpyruvate carboxykinase (ATP): pckA (BS34A_33230).
2. Phosphoenolpyruvate <=> 2-Phospho-D-glycerate. Reaction R00658 (eno), as in step 9 of module M00001.
3. 2-Phospho-D-glycerate <=> 3-Phospho-D-glycerate. Reaction R01518 (pgm), as in step 8 of module M00001.
4. 3-Phospho-D-glycerate <=> 3-Phospho-D-glyceroyl phosphate. Reaction R01512 (pgk), as in step 7 of module M00001.
5. 3-Phospho-D-glyceroyl phosphate <=> D-Glyceraldehyde 3-phosphate. Reaction R01061 (gapA, gapB), as in step 6 of module M00001. Alternatively: Reaction R01063 (gapB), as in step 6 of module M00001.
6. D-Glyceraldehyde 3-phosphate <=> Glycerone phosphate. Reaction R01015 (tpiA), as in step 5 of module M00001.
7. Glycerone phosphate + D-Glyceraldehyde 3-phosphate <=> D-Fructose 1,6-bisphosphate. Reaction R01068 (fbaA), as in step 4 of module M00001.
8. D-Fructose 1,6-bisphosphate => D-Fructose 6-phosphate. D-Fructose 1,6-bisphosphate + H2O <=> D-Fructose 6-phosphate + Orthophosphate (R00762, EC 3.1.3.11). Catalysed by fructose-1,6-bisphosphatase II: glpX (BS34A_40240); fructose-1,6-bisphosphatase III: fbp (BS34A_43470).

Pyruvate oxidation, pyruvate => acetyl-CoA (module M00307, complete in this genome)
1. Pyruvate + Thiamin diphosphate => 2-(alpha-Hydroxyethyl)thiamine diphosphate. Pyruvate + Thiamin diphosphate <=> 2-(alpha-Hydroxyethyl)thiamine diphosphate + CO2 (R00014, EC 1.2.4.1). Catalysed by pyruvate dehydrogenase E1 component subunit alpha: pdhA (BS34A_16180); pyruvate dehydrogenase E1 component subunit beta: pdhB (BS34A_16190).
2. 2-(alpha-Hydroxyethyl)thiamine diphosphate + Enzyme N6-(lipoyl)lysine <=> [Dihydrolipoyllysine-residue acetyltransferase] S-acetyldihydrolipoyllysine + Thiamin diphosphate (R03270, EC 1.2.4.1). Catalysed by pyruvate dehydrogenase E1 component subunit alpha: pdhA; pyruvate dehydrogenase E1 component subunit beta: pdhB.
3. [Dihydrolipoyllysine-residue acetyltransferase] S-acetyldihydrolipoyllysine <=> Acetyl-CoA + Enzyme N6-(dihydrolipoyl)lysine. Acetyl-CoA + Enzyme N6-(dihydrolipoyl)lysine <=> CoA + [Dihydrolipoyllysine-residue acetyltransferase] S-acetyldihydrolipoyllysine (R02569, EC 2.3.1.12). Catalysed by pyruvate dehydrogenase E2 component (dihydrolipoyllysine-residue acetyltransferase): acoC (BS34A_09050), pdhC (BS34A_16200).
  Alternative to steps 1-3: Pyruvate => Acetyl-CoA. Pyruvate + CoA + NAD+ <=> Acetyl-CoA + CO2 + NADH + H+ (R00209, EC 1.2.1.104). Catalysed by pyruvate dehydrogenase E1 component subunit alpha: pdhA; pyruvate dehydrogenase E1 component subunit beta: pdhB; dihydrolipoyl dehydrogenase: lpdV (BS34A_26420), pdhD (BS34A_16210), acoL (BS34A_09060); pyruvate dehydrogenase E2 component (dihydrolipoyllysine-residue acetyltransferase): acoC, pdhC.
4. Enzyme N6-(dihydrolipoyl)lysine <=> Enzyme N6-(lipoyl)lysine. Enzyme N6-(dihydrolipoyl)lysine + NAD+ <=> Enzyme N6-(lipoyl)lysine + NADH + H+ (R07618, EC 1.8.1.4). Catalysed by dihydrolipoyl dehydrogenase: lpdV, pdhD, acoL.

Further reactions
  alpha-D-Glucose <=> beta-D-Glucose (R01602, EC 5.1.3.3). Catalysed by aldose 1-epimerase: yoxA (BS34A_20340).
  beta-D-Glucose => beta-D-Glucose 6-phosphate. ATP + beta-D-Glucose <=> ADP + beta-D-Glucose 6-phosphate (R01600, EC 2.7.1.2). Catalysed by glucokinase: glcK.
  alpha-D-Glucose 6-phosphate <=> beta-D-Glucose 6-phosphate (R02739, EC 5.3.1.9). Catalysed by glucose-6-phosphate isomerase: pgi.
  alpha-D-Glucose 6-phosphate <=> beta-D-Fructose 6-phosphate (R02740, EC 5.3.1.9). Catalysed by glucose-6-phosphate isomerase: pgi.
  Acetate => Acetyl-CoA. ATP + Acetate + CoA <=> AMP + Diphosphate + Acetyl-CoA (R00235, EC 6.2.1.1). Catalysed by acetyl-CoA synthetase: ytcI (BS34A_32210), acsA (BS34A_32350).
  Acetaldehyde <=> Acetate. Acetaldehyde + NAD+ + H2O <=> Acetate + NADH + H+ (R00710, EC 1.2.1.3). Catalysed by aldehyde dehydrogenase (NAD+): ywdH (BS34A_41140), aldX (BS34A_43120), aldY (BS34A_42040), dhaS (BS34A_21420).
  (S)-Lactate <=> Pyruvate. (S)-Lactate + NAD+ <=> Pyruvate + NADH + H+ (R00703, EC 1.1.1.27). Catalysed by L-lactate dehydrogenase: ldh (BS34A_03600).
  Ethanol <=> Acetaldehyde. Ethanol + NADP+ <=> Acetaldehyde + NADPH + H+ (R00746, EC 1.1.1.2). Catalysed by alcohol dehydrogenase (NADP+): adhA (BS34A_29480).
  Ethanol <=> Acetaldehyde. Ethanol + NAD+ <=> Acetaldehyde + NADH + H+ (R00754, EC 1.1.1.1). Catalysed by S-(hydroxymethyl)glutathione dehydrogenase / alcohol dehydrogenase: adhB (BS34A_29430).
  D-Glucose 1-phosphate <=> alpha-D-Glucose 6-phosphate (R00959, EC 5.4.2.2). Catalysed by phosphoglucomutase: pgcA (BS34A_10510).
  D-Glucose => alpha-D-Glucose 6-phosphate. Protein N(pi)-phospho-L-histidine + D-Glucose <=> Protein histidine + alpha-D-Glucose 6-phosphate (R02738, EC 2.7.1.199). Catalysed by sugar PTS system EIIA component: ypqE (BS34A_24510); glucose PTS system EIICBA or EIICB component: ptsG (BS34A_15450).
  Salicin => Salicin 6-phosphate. Protein N(pi)-phospho-L-histidine + Salicin <=> Protein histidine + Salicin 6-phosphate (R04394, EC 2.7.1.-). Catalysed by sugar PTS system EIIA component: ypqE.
  Salicin 6-phosphate => beta-D-Glucose 6-phosphate. Salicin 6-phosphate + H2O <=> Salicyl alcohol + beta-D-Glucose 6-phosphate (R05134, EC 3.2.1.86). Catalysed by 6-phospho-beta-glucosidase: licH (BS34A_41770); 6-phospho-beta-glucosidase: bglC (BS34A_03980), gmuD (BS34A_06690), bglA (BS34A_43380), bglH (BS34A_42520).
  Arbutin => Arbutin 6-phosphate. Protein N(pi)-phospho-L-histidine + Arbutin <=> Protein histidine + Arbutin 6-phosphate (R05132, EC 2.7.1.-). Catalysed by sugar PTS system EIIA component: ypqE.
  Arbutin 6-phosphate => beta-D-Glucose 6-phosphate. Arbutin 6-phosphate + H2O <=> Hydroquinone + beta-D-Glucose 6-phosphate (R05133, EC 3.2.1.86). Catalysed by 6-phospho-beta-glucosidase: licH; 6-phospho-beta-glucosidase: bglC, gmuD, bglA, bglH.

Modules complete in this genome
  Glycolysis, core module involving three-carbon compounds (M00002)
  Gluconeogenesis, oxaloacetate => fructose-6P (M00003)
  Glycolysis (Embden-Meyerhof pathway), glucose => pyruvate (M00001)
  Pyruvate oxidation, pyruvate => acetyl-CoA (M00307)
